Isoquinoline alkaloid biosynthesis in Methanoculleus marisnigri (strain ATCC 35101 / DSM 1498 / JR1)
Subsystem of Path2Models BMID000000141782, a genome-scale metabolic model of Methanoculleus marisnigri (strain ATCC 35101 / DSM 1498 / JR1). It holds 4 reactions and 6 genes.
The model assigns no subsystems; reactions are grouped by the KEGG pathway of their KEGG reaction, so a group may be only a fragment of its pathway. Arrows are two-way because the pipeline did not curate directions.

1. 3,4-Dihydroxy-L-phenylalanine carboxy-lyase, EC 4.1.1.25, 4.1.1.28
   H(+) + L-dopa zwitterion <=> CO(2) + dopamine  (intracellular)
   Genes: mfnA [Memar_1848]

2. L-tyrosine carboxy-lyase (tyramine-forming), EC 4.1.1.25, 4.1.1.28
   H(+) + L-tyrosine zwitterion <=> CO(2) + tyramine  (intracellular)
   Genes: mfnA [Memar_1848] or MetaCyc_GH7L_1892_MONOMER

3. L-tyrosine:2-oxoglutarate aminotransferase, EC 2.6.1.1, 2.6.1.5, 2.6.1.57, 2.6.1.9
   2-oxoglutarate + L-tyrosine zwitterion <=> 3-(4-hydroxyphenyl)pyruvate + L-glutamate  (intracellular)
   Genes: MEMAR_RS00290 [Memar_0059] or MEMAR_RS07370 [Memar_1506] or hisC [Memar_1902] or MetaCyc_GH7L_877_MONOMER

4. L-Tyrosine:oxygen oxidoreductase (deaminating), EC 1.4.3.2
   H(+) + H2O + dioxygen + L-tyrosine zwitterion <=> H(+) + NH4(+) + 3-(4-hydroxyphenyl)pyruvate + hydrogen peroxide  (intracellular)
   Genes: MEMAR_RS00290 [Memar_0059] or MEMAR_RS07370 [Memar_1506] or hisC [Memar_1902]

Genes: mfnA, MEMAR_RS00290, MEMAR_RS07370, hisC, MetaCyc_GH7L_877_MONOMER, MetaCyc_GH7L_1892_MONOMER